Folate biosynthesis in Lactobacillus delbrueckii subsp. indicus DSM 15996
Subsystem of Lactobacillus delbrueckii subsp. indicus DSM 15996 (Tjmoutinho/Lactobacillus), a genome-scale metabolic model of Lactobacillus delbrueckii subsp. indicus DSM 15996. It holds 12 reactions and 8 genes.
The model file names no subsystems; reactions are grouped by the subsystem or pathway that their identifiers have in BiGG, VMH, KEGG or MetaCyc, so a group may be only a fragment of its pathway.

- H2O + GTP → Formamidopyrimidine nucleoside triphosphate in the cytosol. GTP 8,9-hydrolase (EC 3.5.4.16), encoded by 1423824_._3_._peg_._962 or (1423824_._3_._peg_._144 or 1423824_._3_._peg_._481).
- H2O + Formamidopyrimidine nucleoside triphosphate ⇌ Formate + H+ + 2,5-Diaminopyrimidine nucleoside triphosphate in the cytosol. formamidopyrimidine nucleoside triphosphate amidohydrolase (EC 3.5.4.16), encoded by 1423824_._3_._peg_._962 or (1423824_._3_._peg_._144 or 1423824_._3_._peg_._481).
- 2,5-Diaminopyrimidine nucleoside triphosphate ⇌ 2,5-Diamino-6-(5'-triphosphoryl-3',4'-trihydroxy-2'-oxopentyl)- amino-4-oxopyrimidine in the cytosol. 2,5-Diaminopyrimidine nucleoside triphosphate mutase (EC 3.5.4.16), encoded by 1423824_._3_._peg_._962 or (1423824_._3_._peg_._144 or 1423824_._3_._peg_._481).
- 2,5-Diamino-6-(5'-triphosphoryl-3',4'-trihydroxy-2'-oxopentyl)- amino-4-oxopyrimidine → H2O + 7,8-Dihydroneopterin 3'-triphosphate in the cytosol. 2-Amino-4-hydroxy-6-(erythro-1,2,3-trihydroxypropyl) dihydropteridine triphosphate hydrolase (EC 3.5.4.16), encoded by 1423824_._3_._peg_._962 or (1423824_._3_._peg_._144 or 1423824_._3_._peg_._481).
- H2O + 7,8-Dihydroneopterin 3'-triphosphate → PPi + 2 H+ + Dihydroneopterin phosphate in the cytosol. Dihydroneopterin triphosphate pyrophosphatase (EC 3.6.1.-, 3.6.1.67), encoded by 1423824_._3_._peg_._959.
- H2O + Dihydroneopterin phosphate → Phosphate + Dihydroneopterin in the cytosol. Dihydroneopterin monophosphate dephosphorylase (EC 3.6.1.-), encoded by 1423824_._3_._peg_._959.
- Dihydroneopterin ⇌ Glycolaldehyde + 6-hydroxymethyl dihydropterin in the cytosol. 2-amino-4-hydroxy-6-(D-erythro-1,2,3-trihydroxypropyl)-7,8-dihydropteridine glycolaldehyde-lyase (EC 4.1.2.25), encoded by 1423824_._3_._peg_._963.
- ATP + 6-hydroxymethyl dihydropterin ⇌ AMP + H+ + 2-Amino-4-hydroxy-6-hydroxymethyl-7-8-dihydropteridinediphosphate in the cytosol. ATP:2-amino-4-hydroxy-6-hydroxymethyl-7,8-dihydropteridine 6'-pyrophosphotransferase (EC 2.7.6.3), encoded by 1423824_._3_._peg_._962.
- ABEE + 2-Amino-4-hydroxy-6-hydroxymethyl-7-8-dihydropteridinediphosphate → PPi + H+ + Dihydropteroate in the cytosol. 2-amino-4-hydroxy-6-hydroxymethyl-7,8-dihydropteridine-diphosphate:4-aminobenzoate 2-amino-4-hydroxydihydropteridine-6-methenyltransferase (EC 2.5.1.15), encoded by 1423824_._3_._peg_._960.
- ABEE + 6-hydroxymethyl dihydropterin ⇌ H2O + Dihydropteroate in the cytosol. 2-amino-4-hydroxy-6-hydroxymethyl-7,8-dihydropteridine:4-aminobenzoate 2-amino-4-hydroxydihydropteridine-6-methenyltransferase (EC 2.5.1.15), encoded by 1423824_._3_._peg_._960.
- ATP + L-Glutamate + Dihydropteroate → ADP + Phosphate + H+ + Dihydrofolate in the cytosol. 7,8-dihydropteroate:L-glutamate ligase (ADP-forming) (EC 6.3.2.12, 6.3.2.17), encoded by (1423824_._3_._peg_._1242 or 1423824_._3_._peg_._961) and (1423824_._3_._peg_._1242 or 1423824_._3_._peg_._961).
- ATP + L-Glutamate + Tetrahydrofolate → ADP + Phosphate + H+ + THF-L-glutamate in the cytosol. Tetrahydrofolate:L-glutamate gamma-ligase (ADP-forming) (EC 6.3.2.17), encoded by (1423824_._3_._peg_._1242 or 1423824_._3_._peg_._961) and (1423824_._3_._peg_._1242 or 1423824_._3_._peg_._961).

Genes: 1423824_._3_._peg_._960, 1423824_._3_._peg_._963, 1423824_._3_._peg_._959, 1423824_._3_._peg_._962, 1423824_._3_._peg_._144, 1423824_._3_._peg_._481, 1423824_._3_._peg_._1242, 1423824_._3_._peg_._961